Path2Models BMID000000140896: Riboflavin metabolism
Organism: Streptococcus pneumoniae serotype A19 (strain TCH8431)
11 reactions and 11 genes.
The model assigns no subsystems; reactions are grouped by the KEGG pathway of their KEGG reaction, so a group may be only a fragment of its pathway. Arrows are two-way because the pipeline did not curate directions.

- H(+) + ATP + flavin mononucleotide <-> diphosphate(3-) + FAD in the intracellular. ATP:FMN adenylyltransferase (EC 2.7.7.2), encoded by HMPREF0837_11371 or MetaCyc_GH2H_1405_MONOMER. KEGG R00161.
- 3 H2O + GTP <-> 2 H(+) + diphosphate(3-) + formate + 2,5-diamino-4-hydroxy-6-(5-phosphonatoribosylamino)pyrimidine(3-) in the intracellular. GTP 7,8-8,9-dihydrolase (diphosphate-forming) (EC 3.5.4.25), encoded by HMPREF0837_10476 or MetaCyc_GH2H_506_MONOMER. KEGG R00425.
- H(+) + H2O + 2,5-diamino-4-hydroxy-6-(5-phosphonatoribosylamino)pyrimidine(3-) <-> NH4(+) + 5-amino-6-(5-phospho-D-ribosylamino)uracil in the intracellular. 2,5-Diamino-6-hydroxy-4-(5-phosphoribosylamino)-pyrimidine 2-aminohydrolase (EC 3.5.4.26), encoded by HMPREF0837_10478 or MetaCyc_GH2H_508_MONOMER. KEGG R03459.
- H(+) + 5-amino-6-(5-phospho-D-ribosylamino)uracil + NADPH <-> 5-amino-6-(5-phospho-D-ribitylamino)uracil + NADP(+) in the intracellular. 5-amino-6-(5-phosphoribitylamino)uracil:NADP+ 1'-oxidoreductase (EC 1.1.1.193), encoded by HMPREF0837_10478 or MetaCyc_GH2H_508_MONOMER. KEGG R03458.
- 5-amino-6-(D-ribitylamino)uracil + phosphate <-> 5-amino-6-(5-phospho-D-ribitylamino)uracil + H2O in the intracellular. R07280 (EC 3.1.3.-), no gene assigned. KEGG R07280.
- 2 H(+) + flavin mononucleotide + NADPH <-> FMNH2 + NADP(+) in the intracellular. FMNH2:NADP+ oxidoreductase (EC 1.5.1.-, 1.5.1.29, 1.5.1.38, 1.5.1.39), encoded by MetaCyc_GH2H_1906_MONOMER. KEGG R05706.
- H(+) + 1-deoxy-L-glycero-tetrulose 4-phosphate + formate <-> D-ribulose 5-phosphate(2-) in the intracellular. D-ribulose 5-phosphate formate-lyase (L-3,4-dihydroxybutan-2-one 4-phosphate-forming) (EC 4.1.99.12), encoded by HMPREF0837_10476 or MetaCyc_GH2H_506_MONOMER. KEGG R07281.
- H(+) + flavin mononucleotide + ADP <-> riboflavin + ATP in the intracellular. ATP:riboflavin 5'-phosphotransferase (EC 2.7.1.26), encoded by HMPREF0837_11371 or MetaCyc_GH2H_1405_MONOMER. KEGG R00549.
- H(+) + riboflavin + 5-amino-6-(D-ribitylamino)uracil <-> H(+) + 2 6,7-dimethyl-8-(1-D-ribityl)lumazine in the intracellular. 6,7-Dimethyl-8-(1-D-ribityl)lumazine:6,7-dimethyl-8-(1-D-ribityl)lumazine 2,3-butanediyltransferase (EC 2.5.1.9), encoded by HMPREF0837_10477 or MetaCyc_GH2H_505_MONOMER or MetaCyc_GH2H_507_MONOMER. KEGG R00066.
- H(+) + 6,7-dimethyl-8-(1-D-ribityl)lumazine + 2 H2O + phosphate <-> H(+) + 1-deoxy-L-glycero-tetrulose 4-phosphate + 5-amino-6-(D-ribitylamino)uracil in the intracellular. 5-amino-6-(D-ribitylamino)uracil butanedionetransferase (EC 2.5.1.78, 2.5.1.9), encoded by HMPREF0837_10475 or MetaCyc_GH2H_505_MONOMER. KEGG R04457.
- H(+) + CDP + flavin mononucleotide <-> riboflavin + CTP(3-) in the intracellular. CTP:riboflavin 5'-phosphotransferase (EC 2.7.1.161), encoded by HMPREF0837_11371. KEGG R08574.

Genes: HMPREF0837_10476, MetaCyc_GH2H_506_MONOMER, HMPREF0837_11371, MetaCyc_GH2H_1405_MONOMER, HMPREF0837_10478, MetaCyc_GH2H_508_MONOMER, HMPREF0837_10475, MetaCyc_GH2H_505_MONOMER, HMPREF0837_10477, MetaCyc_GH2H_507_MONOMER, MetaCyc_GH2H_1906_MONOMER